pyruvate fermentation to ethanol II in an organism or community that the file does not name
Subsystem of TRUNC_100 (petemeng/metagenomics-best-practices), a genome-scale metabolic model of an organism or community that the file does not name. It holds 20 reactions and 4 genes.

1. pyruvate:thiamin diphosphate acetaldehydetransferase (decarboxylating) (rxn00011_c0), EC 2.2.1.6
   Pyruvate + H+ + TPP => CO2 + 2-Hydroxyethyl-ThPP  (cytosol)
   Genes: TRUNC_100__k141_10972_20 and TRUNC_100__k141_10972_21

2. Ethanol:NAD+ oxidoreductase (rxn00543_c0), EC 1.1.1.1
   NAD + Ethanol <=> H+ + NADH + Acetaldehyde  (cytosol)
   Genes: TRUNC_100__k141_11329_27 or TRUNC_100__k141_2431_24

3. Glycerol:NAD+ oxidoreductase (rxn00763_c0), EC 1.1.1.1
   NAD + Glycerol <=> H+ + NADH + D-Glyceraldehyde  (cytosol)
   Genes: TRUNC_100__k141_11329_27 or TRUNC_100__k141_2431_24

4. Retinol:NAD+ oxidoreductase (rxn01530_c0), EC 1.1.1.1
   NAD + Retinol <=> H+ + NADH + Retinal  (cytosol)
   Genes: TRUNC_100__k141_11329_27 or TRUNC_100__k141_2431_24

5. (R)-Mevalonate:NAD+ oxidoreductase (rxn01608_c0), EC 1.1.1.1
   NADH + Mevaldate => NAD + Mevalonic acid  (cytosol)
   Genes: TRUNC_100__k141_11329_27 or TRUNC_100__k141_2431_24

6. Propane-1,3-diol:NAD+ 1-oxidoreductase (rxn01710_c0), EC 1.1.1.1
   H+ + NADH + Propanal <=> NAD + Optal  (cytosol)
   Genes: TRUNC_100__k141_11329_27 or TRUNC_100__k141_2431_24

7. Phenylethylalcohol:NAD+ oxidoreductase (rxn01902_c0), EC 1.1.1.1
   NAD + 2-phenylethanol <=> H+ + NADH + alpha-Tolualdehyde  (cytosol)
   Genes: TRUNC_100__k141_11329_27 or TRUNC_100__k141_2431_24

8. 4-Hydroxyphenylethanol:NAD+ oxidoreductase (rxn02996_c0), EC 1.1.1.1
   NAD + Tyrosol <=> H+ + NADH + 4-Hydroxyphenylacetaldehyde  (cytosol)
   Genes: TRUNC_100__k141_11329_27 or TRUNC_100__k141_2431_24

9. rxn03282 (rxn03282_c0), EC 1.1.1.1
   NAD + 5beta-Cholestane-3alpha,7alpha,26-triol <=> H+ + NADH + 3alpha,7alpha-Dihydroxy-5beta-cholestan-26-al  (cytosol)
   Genes: TRUNC_100__k141_11329_27 or TRUNC_100__k141_2431_24

10. 3,4-Dihydroxyphenylethyleneglycol:NAD+ oxidoreductase (rxn03333_c0), EC 1.1.1.1
   NAD + 3,4-Dihydroxyphenylethyleneglycol <=> H+ + NADH + 3,4-Dihydroxymandelaldehyde  (cytosol)
   Genes: TRUNC_100__k141_11329_27 or TRUNC_100__k141_2431_24

11. 3-Methylbutanol:NAD(P) oxidoreductase (rxn03955_c0), EC 1.1.1.1
   NAD + Isoamyl alcohol <=> H+ + NADH + 3-Methylbutanal  (cytosol)
   Genes: TRUNC_100__k141_11329_27 or TRUNC_100__k141_2431_24

12. 1-hydroxymethylnaphthalene:NAD+ oxidoreductase (rxn04726_c0), EC 1.1.1.1
   NAD + 1-Naphthalenemethanol <=> H+ + NADH + 1-Naphthaldehyde  (cytosol)
   Genes: TRUNC_100__k141_11329_27 or TRUNC_100__k141_2431_24

13. (2-naphthyl)methanol:NAD+ oxidoreductase (rxn04736_c0), EC 1.1.1.1
   NAD + (2-Naphthyl)methanol <=> H+ + NADH + 2-Naphthaldehyde  (cytosol)
   Genes: TRUNC_100__k141_11329_27 or TRUNC_100__k141_2431_24

14. Trichloroethanol:NAD+ oxidoreductase (rxn04908_c0), EC 1.1.1.1
   H+ + NADH + Chloral hydrate => H2O + NAD + Trichloroethanol  (cytosol)
   Genes: TRUNC_100__k141_11329_27 or TRUNC_100__k141_2431_24

15. alcophosphamide:NAD+ oxidoreductase (rxn11809_c0), EC 1.1.1.1
   H+ + NADH + Aldophosphamide <=> NAD + Alcophosphamide  (cytosol)
   Genes: TRUNC_100__k141_11329_27 or TRUNC_100__k141_2431_24

16. 2-phenyl-1,3-propanediol monocarbamate:NAD+ oxidoreductase (rxn11834_c0), EC 1.1.1.1
   NAD + 2-Phenyl-1,3-propanediol monocarbamate <=> H+ + NADH + 3-Carbamoyl-2-phenylpropionaldehyde  (cytosol)
   Genes: TRUNC_100__k141_11329_27 or TRUNC_100__k141_2431_24

17. 4-hydroxy-5-phenyltetrahydro-1,3-oxazin-2-one:NAD+ oxidoreductase (rxn11838_c0), EC 1.1.1.1
   NAD + 4-Hydroxy-5-phenyltetrahydro-1,3-oxazin-2-one <=> H+ + NADH + 5-Phenyl-1,3-oxazinane-2,4-dione  (cytosol)
   Genes: TRUNC_100__k141_11329_27 or TRUNC_100__k141_2431_24

18. 4-Methyl-2-oxopentanoate decarboxylase (rxn13209_c0), EC 4.1.1.72
   H+ + 4MOP => CO2 + 3-Methylbutanal  (cytosol)

19. trans-3-Chloro-2-propene-1-ol:NAD+ oxidoreductase (rxn14054_c0), EC 1.1.1.1
   NAD + trans-3-Chloro-2-propene-1-ol <=> H+ + NADH + 3-Chloroallyl aldehyde  (cytosol)
   Genes: TRUNC_100__k141_11329_27 or TRUNC_100__k141_2431_24

20. cis-3-Chloro-2-propene-1-ol:NAD+ oxidoreductase (rxn14089_c0), EC 1.1.1.1
   NAD + cis-3-Chloro-2-propene-1-ol <=> H+ + NADH + cis-3-Chloroallyl aldehyde  (cytosol)
   Genes: TRUNC_100__k141_11329_27 or TRUNC_100__k141_2431_24

Genes: TRUNC_100__k141_10972_20, TRUNC_100__k141_10972_21, TRUNC_100__k141_11329_27, TRUNC_100__k141_2431_24